Cardiolipin Biosynthesis CL(22:6(4Z,7Z,10Z,13Z,16Z,19Z)/20:4(5Z,8Z,11Z,14Z)/22:6(4Z,7Z,10Z,13Z,16Z,19Z)/22:6(4Z,7Z,10Z,13Z,16Z,19Z)) (SMP0030224, PW031102)

Organism: Homo sapiens
Category: Metabolic

Description
Cardiolipin (CL) is an important component of the inner mitochondrial membrane where it constitutes about 20% of the total lipid composition. It is essential for the optimal function of numerous enzymes that are involved in mitochondrial energy metabolism. (Wikipedia) Cardiolipin biosynthesis occurs mainly in the mitochondria, but there also exists an alternative synthesis route for CDP-diacylglycerol that takes place in the endoplasmic reticulum. This second route may supplement this pathway. All membrane-localized enzymes are coloured dark green in the image. First, dihydroxyacetone phosphate (or glycerone phosphate) from glycolysis is used by the cytosolic enzyme glycerol-3-phosphate dehydrogenase [NAD(+)] to synthesize sn-glycerol 3-phosphate. Second, the mitochondrial outer membrane enzyme glycerol-3-phosphate acyltransferase esterifies an acyl-group to the sn-1 position of sn-glycerol 3-phosphate to form 1-acyl-sn-glycerol 3-phosphate (lysophosphatidic acid or LPA). Third, the enzyme 1-acyl-sn-glycerol-3-phosphate acyltransferase converts LPA into phosphatidic acid (PA or 1,2-diacyl-sn-glycerol 3-phosphate) by esterifying an acyl-group to the sn-2 position of the glycerol backbone. PA is then transferred to the inner mitochondrial membrane to continue cardiolipin synthesis. Fourth, magnesium-dependent phosphatidate cytidylyltransferase catalyzes the conversion of PA into CDP-diacylglycerol. Fifth, CDP-diacylglycerol--glycerol-3-phosphate 3-phosphatidyltransferase synthesizes phosphatidylglycerophosphate (PGP). Sixth, phosphatidylglycerophosphatase and protein-tyrosine phosphatase dephosphorylates PGP to form phosphatidylglycerol (PG). Last, cardiolipin synthase catalyzes the synthesis of cardiolipin by transferring a phosphatidyl group from a second CDP-diacylglycerol to PG. It requires a divalent metal cation cofactor.

Steps
1. NADH + Dihydroxyacetone phosphate + Hydrogen Ion => NAD + Glycerol 3-phosphate; catalyst: Glycerol-3-phosphate dehydrogenase [NAD(+)], cytoplasmic (GPD1)
2. Docosahexaenoyl-CoA + Glycerol 3-phosphate => Coenzyme A + LPA(22:6(4Z,7Z,10Z,13Z,16Z,19Z)/0:0); catalyst: Glycerol-3-phosphate acyltransferase 1, mitochondrial (GPAM)
3. Arachidonyl-CoA + LPA(22:6(4Z,7Z,10Z,13Z,16Z,19Z)/0:0) => Coenzyme A + PA(22:6(4Z,7Z,10Z,13Z,16Z,19Z)/20:4(5Z,8Z,11Z,14Z)); catalyst: 1-acyl-sn-glycerol-3-phosphate acyltransferase epsilon (AGPAT5)
4. Cytidine triphosphate + PA(22:6(4Z,7Z,10Z,13Z,16Z,19Z)/20:4(5Z,8Z,11Z,14Z)) => CDP-DG(22:6(4Z,7Z,10Z,13Z,16Z,19Z)/20:4(5Z,8Z,11Z,14Z)) + Pyrophosphate; catalyst: Phosphatidate cytidylyltransferase 2 (CDS2); EC 2.7.7.41
5. CDP-DG(22:6(4Z,7Z,10Z,13Z,16Z,19Z)/20:4(5Z,8Z,11Z,14Z)) + Glycerol 3-phosphate => Cytidine monophosphate + PGP(22:6(4Z,7Z,10Z,13Z,16Z,19Z)/20:4(5Z,8Z,11Z,14Z)); catalyst: CDP-diacylglycerol--glycerol-3-phosphate 3-phosphatidyltransferase, mitochondrial (PGS1); EC 2.7.8.5
6. Water + PGP(22:6(4Z,7Z,10Z,13Z,16Z,19Z)/20:4(5Z,8Z,11Z,14Z)) => PG(22:6(4Z,7Z,10Z,13Z,16Z,19Z)/20:4(5Z,8Z,11Z,14Z)) + Phosphate; catalyst: Phosphatidylglycerophosphatase and protein-tyrosine phosphatase 1 (PTPMT1)
7. PG(22:6(4Z,7Z,10Z,13Z,16Z,19Z)/20:4(5Z,8Z,11Z,14Z)) + CDP-DG(22:6(4Z,7Z,10Z,13Z,16Z,19Z)/22:6(4Z,7Z,10Z,13Z,16Z,19Z)) => Cytidine monophosphate + CL(22:6(4Z,7Z,10Z,13Z,16Z,19Z)/20:4(5Z,8Z,11Z,14Z)/22:6(4Z,7Z,10Z,13Z,16Z,19Z)/22:6(4Z,7Z,10Z,13Z,16Z,19Z)); catalyst: Cardiolipin synthase (CRLS1)

Linked pathways
Glycolysis via Dihydroxyacetone phosphate

Proteins
Phosphatidate cytidylyltransferase 2 (CDS2, O95674); Cardiolipin synthase (CRLS1, Q9UJA2); CDP-diacylglycerol--glycerol-3-phosphate 3-phosphatidyltransferase, mitochondrial (PGS1, Q32NB8); Glycerol-3-phosphate acyltransferase 1, mitochondrial (GPAM, Q9HCL2); Glycerol-3-phosphate dehydrogenase [NAD(+)], cytoplasmic (GPD1, P21695); Phosphatidylglycerophosphatase and protein-tyrosine phosphatase 1 (PTPMT1, Q8WUK0); 1-acyl-sn-glycerol-3-phosphate acyltransferase epsilon (AGPAT5, Q9NUQ2)

Metabolites
Arachidonyl-CoA; CDP-DG(22:6(4Z,7Z,10Z,13Z,16Z,19Z)/20:4(5Z,8Z,11Z,14Z)); CDP-DG(22:6(4Z,7Z,10Z,13Z,16Z,19Z)/22:6(4Z,7Z,10Z,13Z,16Z,19Z)); CL(22:6(4Z,7Z,10Z,13Z,16Z,19Z)/20:4(5Z,8Z,11Z,14Z)/22:6(4Z,7Z,10Z,13Z,16Z,19Z)/22:6(4Z,7Z,10Z,13Z,16Z,19Z)); Coenzyme A; Cytidine monophosphate; Cytidine triphosphate; Dihydroxyacetone phosphate; Docosahexaenoyl-CoA; Glycerol 3-phosphate; Hydrogen Ion; LPA(22:6(4Z,7Z,10Z,13Z,16Z,19Z)/0:0); NAD; NADH; PA(22:6(4Z,7Z,10Z,13Z,16Z,19Z)/20:4(5Z,8Z,11Z,14Z)); PG(22:6(4Z,7Z,10Z,13Z,16Z,19Z)/20:4(5Z,8Z,11Z,14Z)); PGP(22:6(4Z,7Z,10Z,13Z,16Z,19Z)/20:4(5Z,8Z,11Z,14Z)); Phosphate; Pyrophosphate; Water

References
PMID 16678169, PMID 21173190, PMID 22409430, PMID 18238778, PMID 16460752, PMID 24549054, PMID 7772607, PMID 14702039, PMID 17974005